One subsystem of SRR9205575.asm1 (Gibbons-Lab/2021_microbiome_course_data), a genome-scale metabolic model of an organism or community that the file does not name: 8 reactions and 3 genes.
The model file names no subsystems; reactions are grouped by the subsystem or pathway that their identifiers have in BiGG, VMH, KEGG or MetaCyc, so a group may be only a fragment of its pathway.

reaction | equation | compartment | EC | gene rule | PMID
Carboxymycobactin secretion  to periplasm | Carboxymycobactin T (R=8 carbon, final carbon is carboxyl group) [cytosol] + H+ [periplasm] -> Carboxymycobactin T (R=8 carbon, final carbon is carboxyl group) [periplasm] + H+ [cytosol] | several | - | - | -
Carboxymycobactin secretion  to extracellular | Carboxymycobactin T (R=8 carbon, final carbon is carboxyl group) [periplasm] + H+ [periplasm] -> Carboxymycobactin T (R=8 carbon, final carbon is carboxyl group) [extracellular space] + H+ [cytosol] | several | - | - | -
Iron transport from ferric dicitrate via ABC system  periplasm | ATP [cytosol] + Fe(III)dicitrate [periplasm] + H2O [cytosol] -> ADP [cytosol] + Fe(III)dicitrate [cytosol] + H+ [cytosol] + Phosphate [cytosol] | several | - | k141_22_8 and k141_65_5 | -
Ferric dicitrate chelation | 2 Citrate + Iron (Fe3+) <-> Fe(III)dicitrate | cytosol | - | none (spontaneous) | -
Ferrypioverdine  Pputida specific  Ton dependent transport | Ferrypyoverdine P putida KT2440 specific [extracellular space] + H+ [periplasm] -> Ferrypyoverdine P putida KT2440 specific [periplasm] + H+ [cytosol] | several | - | - | -
Ferrypyoverdine  dissociation reduction  Pputida specific | 2 Ferrypyoverdine P putida KT2440 specific + Reduced pyrroloquinoline-quinone <-> 2 Fe2+ + 2 H+ + Pyrroloquinoline-quinone + 2 Pyoverdine P putida specific | periplasm | - | - | -
Pyoverdine export system | ATP [cytosol] + H2O [cytosol] + Pyoverdine P putida specific [periplasm] -> ADP [cytosol] + H+ [cytosol] + Phosphate [cytosol] + Pyoverdine P putida specific [extracellular space] | several | - | k141_41_114 | -
Ferripyoverdine complex formation  P putida KT2440 specific | Iron (Fe3+) + Pyoverdine P putida specific <-> Ferrypyoverdine P putida KT2440 specific | extracellular space | - | none (spontaneous) | -

Subsystem: Iron uptake and metabolism